Cardiolipin Biosynthesis CL(18:4(6Z,9Z,12Z,15Z)/22:5(4Z,7Z,10Z,13Z,16Z)/18:0/18:0) (PW222178)

Organism: Homo sapiens
Category: Metabolic

Summary:
Cardiolipin (CL) is an important component of the inner mitochondrial membrane where it constitutes about 20% of the total lipid composition. It is essential for the optimal function of numerous enzymes that are involved in mitochondrial energy metabolism (Wikipedia). Cardiolipin biosynthesis occurs mainly in the mitochondria, but there also exists an alternative synthesis route for CDP-diacylglycerol that takes place in the endoplasmic reticulum. This second route may supplement this pathway. All membrane-localized enzymes are coloured dark green in the image. First, dihydroxyacetone phosphate (or glycerone phosphate) from glycolysis is used by the cytosolic enzyme glycerol-3-phosphate dehydrogenase [NAD(+)] to synthesize sn-glycerol 3-phosphate. Second, the mitochondrial outer membrane enzyme glycerol-3-phosphate acyltransferase esterifies an acyl-group to the sn-1 position of sn-glycerol 3-phosphate to form 1-acyl-sn-glycerol 3-phosphate (lysophosphatidic acid or LPA). Third, the enzyme 1-acyl-sn-glycerol-3-phosphate acyltransferase converts LPA into phosphatidic acid (PA or 1,2-diacyl-sn-glycerol 3-phosphate) by esterifying an acyl-group to the sn-2 position of the glycerol backbone. PA is then transferred to the inner mitochondrial membrane to continue cardiolipin synthesis. Fourth, magnesium-dependent phosphatidate cytidylyltransferase catalyzes the conversion of PA into CDP-diacylglycerol. Fifth, CDP-diacylglycerol--glycerol-3-phosphate 3-phosphatidyltransferase synthesizes phosphatidylglycerophosphate (PGP). Sixth, phosphatidylglycerophosphatase and protein-tyrosine phosphatase dephosphorylates PGP to form phosphatidylglycerol (PG). Last, cardiolipin synthase catalyzes the synthesis of cardiolipin by transferring a phosphatidyl group from a second CDP-diacylglycerol to PG. It requires a divalent metal cation cofactor.

Proteins:
Glycerol-3-phosphate dehydrogenase [NAD(+)], cytoplasmic (GPD1, P21695); 1-Acyl-sn-glycerol-3-phosphate acyltransferase epsilon (AGPAT5, Q9NUQ2); Phosphatidate cytidylyltransferase 2 (CDS2, O95674); CDP-diacylglycerol--glycerol-3-phosphate 3-phosphatidyltransferase, mitochondrial (PGS1, Q32NB8); Phosphatidylglycerophosphatase and protein-tyrosine phosphatase 1 (PTPMT1, Q8WUK0); Cardiolipin synthase (CRLS1, Q9UJA2); Glycerol-3-phosphate acyltransferase

Genes in the diagram:
GPAM

Metabolites:
CDP-DG(18:0/18:0); Coenzyme A; Cytidine monophosphate; Cytidine triphosphate; Dihydroxyacetone phosphate; Glycerol 3-phosphate; Hydrogen Ion; LysoPA(18:4(6Z,9Z,12Z,15Z)/0:0); NAD; NADH; Osbondoyl-CoA; PA(18:4(6Z,9Z,12Z,15Z)/22:5(4Z,7Z,10Z,13Z,16Z)); PG(16:0/16:0); Phosphate; Pyrophosphate; Stearidonoyl-CoA; Water

Reactions among these elements:
1. Dihydroxyacetone phosphate + NADH => Glycerol 3-phosphate + NAD; catalyst: Glycerol-3-phosphate dehydrogenase [NAD(+)], cytoplasmic (GPD1)
2. Stearidonoyl-CoA + Glycerol 3-phosphate => Coenzyme A + LysoPA(18:4(6Z,9Z,12Z,15Z)/0:0); catalyst: Glycerol-3-phosphate acyltransferase (GPAM)
3. LysoPA(18:4(6Z,9Z,12Z,15Z)/0:0) + Osbondoyl-CoA => Coenzyme A + PA(18:4(6Z,9Z,12Z,15Z)/22:5(4Z,7Z,10Z,13Z,16Z)); catalyst: 1-Acyl-sn-glycerol-3-phosphate acyltransferase epsilon

References:
PMID 16678169, PMID 21173190, PMID 22409430, PMID 18238778